One subsystem of S6_minglc_871_04-11-2021 (andreas-wagner-uzh/community-assembly-2022), a genome-scale metabolic model of an organism or community that the file does not name: 5 reactions.
The model file names no subsystems; reactions are grouped by the subsystem or pathway that their identifiers have in BiGG, VMH, KEGG or MetaCyc, so a group may be only a fragment of its pathway.

1. alpha-D-Glucoside glucohydrolase
   H2O + Maltose → 2 ALPHA-D-GLUCOSE  (cytosol)

2. alpha,alpha-Trehalose:orthophosphate beta-D-glucosyltransferase
   Phosphate + tre → D-Glucose + beta-D-Glucose 1-phosphate  (cytosol)

3. beta-D-Glucose 1-phosphate 1,6-phosphomutase
   beta-D-Glucose 1-phosphate ⇌ beta-D-Glucose 6-phosphate  (cytosol)

4. beta-D-Glucoside glucohydrolase
   H2O + CELB → 2 beta-D-Glucose  (cytosol)

5. 1,4-beta-D-Glucan glucohydrolase
   H2O + CELB → 2 D-Glucose  (cytosol)

Subsystem: Starch and sucrose metabolism